bsubtilis (hollowjellyfish0405/GEM-Analysis-gapseq-AlphaGEM-Zebrafish): NAD salvage pathway III (to nicotinamide riboside)
Organism: an organism or community that the file does not name
17 reactions and 5 genes.

1. NAD+ phosphohydrolase, EC 3.6.1.23, 3.6.1.9, 3.6.1.19
   H2O + NAD -> 2 H+ + AMP + Nicotinamide ribonucleotide  (cytosol)
   Genes: sp_O31801_O31801 or sp_O34919_O34919 or sp_P37556_P37556 or sp_Q02169_Q02169

2. Nicotinamide ribonucleotide phosphohydrolase, EC 3.1.3.5
   H2O + Nicotinamide ribonucleotide -> Phosphate + N-Ribosylnicotinamide  (cytosol)
   Genes: sp_O34313_O34313

3. Adenosine 5'-monophosphate phosphohydrolase, EC 3.1.3.5
   H2O + AMP -> Phosphate + Adenosine  (cytosol)
   Genes: sp_O34313_O34313

4. Cytidine-5'-monophosphate phosphohydrolase, EC 3.1.3.5
   H2O + CMP -> Phosphate + Cytidine  (cytosol)
   Genes: sp_O34313_O34313

5. Uridine 5'-monophosphate phosphohydrolase, EC 3.1.3.5
   H2O + UMP -> Phosphate + Uridine  (cytosol)
   Genes: sp_O34313_O34313

6. Inosine 5'-monophosphate phosphohydrolase, EC 3.1.3.5
   H2O + IMP -> Phosphate + Inosine  (cytosol)
   Genes: sp_O34313_O34313

7. Guanosine 5'-monophosphate phosphohydrolase, EC 3.1.3.5
   H2O + GMP -> Phosphate + Guanosine  (cytosol)
   Genes: sp_O34313_O34313

8. Thymidylate 5'-phosphohydrolase, EC 3.1.3.5
   H2O + dTMP -> Phosphate + Thymidine  (cytosol)
   Genes: sp_O34313_O34313

9. 2'-Deoxycytidine 5'-monophosphate phosphohydrolase, EC 3.1.3.5
   H2O + dCMP -> Phosphate + Deoxycytidine  (cytosol)
   Genes: sp_O34313_O34313

10. 2'-Deoxyguanosine 5'-monophosphate phosphohydrolase, EC 3.1.3.5
   H2O + dGMP -> Phosphate + Deoxyguanosine  (cytosol)
   Genes: sp_O34313_O34313

11. 2'-Deoxyadenosine 5'-monophosphate phosphohydrolase, EC 3.1.3.5
   H2O + dAMP -> Phosphate + Deoxyadenosine  (cytosol)
   Genes: sp_O34313_O34313

12. 2'-Deoxyuridine 5'-monophosphate phosphohydrolase, EC 3.1.3.5
   H2O + dUMP -> Phosphate + Deoxyuridine  (cytosol)
   Genes: sp_O34313_O34313

13. Xanthosine 5'-phosphate phosphohydrolase, EC 3.1.3.5
   H2O + XMP -> Phosphate + Xanthosine  (cytosol)
   Genes: sp_O34313_O34313

14. Deamino-NAD+ nucleotidohydrolase, EC 3.6.1.23, 3.6.1.9, 3.6.1.19
   H2O + Deamido-NAD -> 2 H+ + AMP + Nicotinate ribonucleotide  (cytosol)
   Genes: sp_O31801_O31801 or sp_O34919_O34919 or sp_P37556_P37556 or sp_Q02169_Q02169

15. Nicotinate D-ribonucleotide phosphohydrolase, EC 3.1.3.5
   H2O + Nicotinate ribonucleotide -> Phosphate + Nicotinate D-ribonucleoside  (cytosol)
   Genes: sp_O34313_O34313

16. 5'-ribonucleotide phosphohydrolase, EC 3.1.3.5
   H2O + 5'-Ribonucleotide -> Phosphate + H+ + Ribonucleoside  (cytosol)
   Genes: sp_O34313_O34313

17. 5'-nucleotidase (dIMP), EC 3.1.3.5
   H2O + dIMP -> Phosphate + Deoxyinosine  (cytosol)
   Genes: sp_O34313_O34313

Genes: sp_O31801_O31801, sp_O34919_O34919, sp_P37556_P37556, sp_Q02169_Q02169, sp_O34313_O34313